Eremothecium_SEED_model (BioSystemsUM/merlinv4_paper): Folate biosynthesis
Organism: Toxoplasma gondii ME49
10 reactions and 5 genes.
The model file names no subsystems; reactions are grouped by the subsystem or pathway that their identifiers have in BiGG, VMH, KEGG or MetaCyc, so a group may be only a fragment of its pathway.

1. 2 amino 4 hydroxy 6 hydroxymethyl 7 8 dihydropteridine diphosphate 4 aminobenzoate 2 amino 4 hydroxydihydropteridine 6 methenyltransferase, EC 2.5.1.15
   ABEE + 2-Amino-4-hydroxy-6-hydroxymethyl-7-8-dihydropteridinediphosphate => PPi + H+ + Dihydropteroate  (cytosol_0)
   Genes: TGME49_259550

2. 2 amino 4 hydroxy 6 hydroxymethyl 7 8 dihydropteridine 4 aminobenzoate 2 amino 4 hydroxydihydropteridine 6 methenyltransferase, EC 2.5.1.15
   ABEE + 6-hydroxymethyl dihydropterin <=> H2O + Dihydropteroate  (cytosol_0)
   Genes: TGME49_259550

3. 7,8-dihydropteroate:L-glutamate ligase (ADP-forming), EC 6.3.2.12, 6.3.2.17
   ATP + L-Glutamate + Dihydropteroate => ADP + Phosphate + H+ + Dihydrofolate  (cytosol_0)
   Genes: TGME49_271350 and TGME49_271350

4. chorismate:L-glutamine aminotransferase, EC 2.6.1.85
   L-Glutamine + Chorismate <=> L-Glutamate + ADC  (cytosol_0)
   Genes: TGME49_202920 or TGME49_202920

5. Tetrahydrofolate:L-glutamate gamma-ligase (ADP-forming), EC 6.3.2.17
   ATP + L-Glutamate + Tetrahydrofolate => ADP + Phosphate + H+ + THF-L-glutamate  (cytosol_0)
   Genes: TGME49_271350 and TGME49_271350

6. GTP 8 9 hydrolase, EC 3.5.4.16
   H2O + GTP => Formamidopyrimidine nucleoside triphosphate  (cytosol_0)
   Genes: TGME49_253780

7. formamidopyrimidine nucleoside triphosphate amidohydrolase, EC 3.5.4.16
   H2O + Formamidopyrimidine nucleoside triphosphate <=> Formate + H+ + 2,5-Diaminopyrimidine nucleoside triphosphate  (cytosol_0)
   Genes: TGME49_253780

8. 2 5 Diaminopyrimidine nucleoside triphosphate mutase, EC 3.5.4.16
   2,5-Diaminopyrimidine nucleoside triphosphate <=> 2,5-Diamino-6-(5'-triphosphoryl-3',4'-trihydroxy-2'-oxopentyl)- amino-4-oxopyrimidine  (cytosol_0)
   Genes: TGME49_253780

9. 2 Amino 4 hydroxy 6 erythro 1 2 3 trihydroxypropyl dihydropteridine triphosphate hydrolase, EC 3.5.4.16
   2,5-Diamino-6-(5'-triphosphoryl-3',4'-trihydroxy-2'-oxopentyl)- amino-4-oxopyrimidine => H2O + 7,8-Dihydroneopterin 3'-triphosphate  (cytosol_0)
   Genes: TGME49_253780

10. 2 Amino 4 hydroxy 6 erythro 1 2 3 trihydroxypropyl dihydropteridine triphosphate phosphohydrolase alkaline optimum, EC 3.1.3.1
   3 H2O + 7,8-Dihydroneopterin 3'-triphosphate => 3 Phosphate + 3 H+ + Dihydroneopterin  (cytosol_0)
   Genes: TGME49_257360

Genes: TGME49_259550, TGME49_253780, TGME49_257360, TGME49_202920, TGME49_271350